Gut microbiome atlas model msp_0271: Taurine and hypotaurine metabolism
Organism: [Eubacterium] sp. CAG:180 (metagenomic species pangenome msp_0271)
3 reactions.
The model file names no subsystems; reactions are grouped by the subsystem or pathway that their identifiers have in BiGG, VMH, KEGG or MetaCyc, so a group may be only a fragment of its pathway.

1. Acetyl-CoA:orthophosphate acetyltransferase (rxn00173), EC 2.3.1.8
   Phosphate + Acetyl-CoA + H+ <-> CoA + Acetylphosphate  (cytosol)

2. ATP:acetate phosphotransferase (rxn00225), EC 2.7.2.1, 2.7.2.15
   ADP + Acetylphosphate -> ATP + Acetate + H+  (cytosol)

3. rxn01758
   H2O + NAD + 3-Sulfinoalanine -> NADH + H+ + L-Cysteate  (cytosol)